SRR9206167.asm1 (Gibbons-Lab/2021_microbiome_course_data): Fatty acid synthesis
Organism: an organism or community that the file does not name
4 reactions and 6 genes.
The model file names no subsystems; reactions are grouped by the subsystem or pathway that their identifiers have in BiGG, VMH, KEGG or MetaCyc, so a group may be only a fragment of its pathway.

reaction | equation | compartment | EC | gene rule | PMID
FASC141ACP: Fatty acid biosynthesis (n-C14:1) | Dodecanoyl-ACP (n-C12:0ACP) + 2 H+ + Malonyl-[acyl-carrier protein] + NADPH -> Acyl carrier protein + CO2 + H2O + NADP+ + Cis-tetradec-7-enoyl-[acyl-carrier protein] (n-C14:1) | cytosol | - | (k141_23_20 and k141_23_54 and k141_45_83) or (k141_23_20 and k141_23_54 and k141_36_57 and k141_45_83) | -
KAS13: B-ketoacyl synthetase (octadecanoate) | Acetyl-CoA + 23 H+ + 8 Malonyl CoA + 16 NADPH -> 8 CO2 + 9 CoA + 7 H2O + 16 NADP+ + Octadecanoate (n-C18:0) | cytosol | 2.3.1.41 | (k141_23_54 and k141_36_57 and k141_45_83 and k141_51_72) or (k141_23_54 and k141_36_57 and k141_45_83 and k141_46_98 and k141_51_72) | -
KAS17: B-ketoacyl synthetase (n-C18:1) | Acetyl-CoA + 22 H+ + 8 Malonyl CoA + 15 NADPH -> 8 CO2 + 9 CoA + 7 H2O + 15 NADP+ + Octadecenoate (n-C18:1) | cytosol | - | (k141_23_54 and k141_36_57 and k141_45_83 and k141_51_72) or (k141_23_54 and k141_36_57 and k141_45_83 and k141_46_98 and k141_51_72) | -
KAS7: B-ketoacyl synthetase (n-C16:1) | Acetyl-CoA + 19 H+ + 7 Malonyl CoA + 13 NADPH -> 7 CO2 + 8 CoA + 6 H2O + Hexadecenoate (n-C16:1) + 13 NADP+ | cytosol | - | (k141_23_54 and k141_36_57 and k141_45_83 and k141_51_72) or (k141_23_54 and k141_36_57 and k141_45_83 and k141_46_98 and k141_51_72) | -